One subsystem of AGORA2 Streptococcus agalactiae GB00111, a genome-scale metabolic model of Streptococcus agalactiae GB00111, version 2.01: 18 reactions and 3 genes.

reaction | equation | compartment | EC | gene rule | PMID
Hydrolysis of L-alanyl-L-aspartate | L-alanyl-L-aspartate + H2O ⇌ L-alanine + L-aspartate | cytosol | 3.4.11.23 | (QOR44_RS04050 [WP_000631567.1] or SAG0311_RS117210) or SAG0311_RS113100 | -
Hydrolysis of L-alanyl-L-glutamine | L-alanyl-L-glutamine + H2O ⇌ L-alanine + L-glutamine | cytosol | 3.4.11.23 | (QOR44_RS04050 [WP_000631567.1] or SAG0311_RS117210) or SAG0311_RS113100 | -
Hydrolysis of L-alanyl-L-glutamate | L-alanyl-L-glutamate + H2O ⇌ L-alanine + L-glutamate | cytosol | 3.4.11.23 | (SAG0311_RS117210 or QOR44_RS04050 [WP_000631567.1]) or SAG0311_RS113100 | -
Hydrolysis of L-alanylglycine | L-alanylglycine + H2O ⇌ L-alanine + Glycine | cytosol | 3.4.11.23 | (QOR44_RS04050 [WP_000631567.1] or SAG0311_RS117210) or SAG0311_RS113100 | -
Hydrolysis of L-alanyl-L-histidine | L-alanyl-L-histidine + H2O ⇌ L-alanine + L-histidine | cytosol | 3.4.11.23 | (QOR44_RS04050 [WP_000631567.1] or SAG0311_RS117210) or SAG0311_RS113100 | -
Hydrolysis of L-alanyl-L-leucine | L-alanyl-L-leucine + H2O ⇌ L-alanine + L-leucine | cytosol | 3.4.11.23 | (SAG0311_RS117210 or QOR44_RS04050 [WP_000631567.1]) or SAG0311_RS113100 | -
Hydrolysis of L-alanyl-L-threonine | L-alanyl-L-threonine + H2O ⇌ L-alanine + L-threonine | cytosol | 3.4.11.23 | (SAG0311_RS117210 or QOR44_RS04050 [WP_000631567.1]) or SAG0311_RS113100 | -
Hydrolysis of L-methionyl-L-alanine | H2O + L-methionyl-L-alanine ⇌ L-alanine + L-methionine | cytosol | 3.4.11.23 | (SAG0311_RS117210 or QOR44_RS04050 [WP_000631567.1]) or SAG0311_RS113100 | -
Hydrolysis of Glycyl-L-methionine | Glycyl-L-methionine + H2O ⇌ Glycine + L-methionine | cytosol | 3.4.11.23 | (QOR44_RS04050 [WP_000631567.1] or SAG0311_RS117210) or SAG0311_RS113100 | -
Hydrolysis of Glycyl-L-asparagine | Glycyl-L-asparagine + H2O ⇌ L-asparagine + Glycine | cytosol | 3.4.11.23 | (SAG0311_RS117210 or QOR44_RS04050 [WP_000631567.1]) or SAG0311_RS113100 | -
Hydrolysis of Glycyl-L-aspartate | Glycyl-L-aspartate + H2O ⇌ L-aspartate + Glycine | cytosol | 3.4.11.23 | (QOR44_RS04050 [WP_000631567.1] or SAG0311_RS117210) or SAG0311_RS113100 | -
Hydrolysis of Glycyl-L-glutamine | Glycyl-L-glutamine + H2O ⇌ L-glutamine + Glycine | cytosol | 3.4.11.23 | (SAG0311_RS117210 or QOR44_RS04050 [WP_000631567.1]) or SAG0311_RS113100 | -
Hydrolysis of Glycyl-L-glutamate | Glycyl-L-glutamate + H2O ⇌ L-glutamate + Glycine | cytosol | 3.4.11.23 | (SAG0311_RS117210 or QOR44_RS04050 [WP_000631567.1]) or SAG0311_RS113100 | -
Hydrolysis of Glycylleucine | Glycylleucine + H2O ⇌ Glycine + L-leucine | cytosol | 3.4.11.2 | (QOR44_RS04050 [WP_000631567.1] or SAG0311_RS117210) or SAG0311_RS113100 | -
Hydrolysis of Glycylphenylalanine | Glycylphenylalanine + H2O ⇌ Glycine + L-phenylalanine | cytosol | 3.4.11.2 | (SAG0311_RS117210 or QOR44_RS04050 [WP_000631567.1]) or SAG0311_RS113100 | -
Hydrolysis of Prolylglycine | Glycylproline + H2O ⇌ Glycine + L-proline | cytosol | 3.4.13.18 | (QOR44_RS04050 [WP_000631567.1] or SAG0311_RS117210) or SAG0311_RS113100 | -
Hydrolysis of Glycyl-L-tyrosine | Glycyl-L-tyrosine + H2O ⇌ Glycine + L-tyrosine | cytosol | 3.4.11.23 | (QOR44_RS04050 [WP_000631567.1] or SAG0311_RS117210) or SAG0311_RS113100 | -
Gly-Cys aminopeptidase | Gly-Cys + H2O → L-cysteine + Glycine | cytosol | - | (QOR44_RS04050 [WP_000631567.1] or SAG0311_RS117210) or SAG0311_RS113100 | -

Genes: QOR44_RS04050, SAG0311_RS117210, SAG0311_RS113100

Subsystem: Peptide metabolism